Terpenoid backbone biosynthesis in Gordonibacter pamelaeae
Subsystem of Gordonibacter pamelaeae 7-10-1-bT, DSM 19378 (opencobra/cobratoolbox), a genome-scale metabolic model of Gordonibacter pamelaeae. It holds 9 reactions and 8 genes.

1. Dehydrosqualene desaturase (EC 1.14.99.-) (DHSQLD)
   Dehydrosqualene + 3 FAD => 4,4-Diaponeurosporene + 3 FADH2  (cytosol)
   Genes: 657308.3.peg.2573

2. 1-deoxy-D-xylulose 5-phosphate synthase (DXPS), EC 2.2.1.7
   Glyceraldehyde 3-phosphate + H+ + pyruvate => CO2 + 1-deoxy-D-xylulose 5-phosphate  (cytosol)
   Genes: 657308.3.peg.336 and 657308.3.peg.337

3. 1-deoxy-D-xylulose reductoisomerase, reversible (DXPRIr)
   1-deoxy-D-xylulose 5-phosphate + H+ + NADPH <=> 2-C-methyl-D-erythritol 4-phosphate + NADP+  (cytosol)
   Genes: 657308.3.peg.349

4. 2-C-methyl-D-erythritol 4-phosphate cytidylyltransferase (MEPCT), EC 2.7.7.60
   2-C-methyl-D-erythritol 4-phosphate + CTP + H+ => 4-(cytidine 5-diphospho)-2-C-methyl-D-erythritol + Diphosphate  (cytosol)
   Genes: 657308.3.peg.277

5. 4-(cytidine 5-diphospho)-2-C-methyl-D-erythritol kinase (CDPMEK), EC 2.7.1.148
   4-(cytidine 5-diphospho)-2-C-methyl-D-erythritol + ATP => 2-phospho-4-(cytidine 5-diphospho)-2-C-methyl-D-erythritol + ADP + H+  (cytosol)
   Genes: 657308.3.peg.783

6. 2-C-methyl-D-erythritol 2,4-cyclodiphosphate synthase (MECDPS), EC 4.6.1.12
   2-phospho-4-(cytidine 5-diphospho)-2-C-methyl-D-erythritol => 2-C-methyl-D-erythritol 2,4-cyclodiphosphate + CMP  (cytosol)
   Genes: 657308.3.peg.276

7. 2C-methyl-D-erythritol 2,4 cyclodiphosphate dehydratase (MECDPDH2)
   2-C-methyl-D-erythritol 2,4-cyclodiphosphate + NADH => 1-hydroxy-2-methyl-2-(E)-butenyl 4-diphosphate + H2O + NAD+  (cytosol)
   Genes: 657308.3.peg.347

8. 4-hydroxy-3-methylbut-2-enyl diphosphate reductase (NADP), reversible (DMPPS2r)
   1-hydroxy-2-methyl-2-(E)-butenyl 4-diphosphate + H+ + NADPH <=> Dimethylallyl diphosphate + H2O + NADP+  (cytosol)

9. 1-hydroxy-2-methyl-2-(E)-butenyl 4-diphosphate reductase (ipdp) (IPDPS), EC 1.17.1.2
   1-hydroxy-2-methyl-2-(E)-butenyl 4-diphosphate + H+ + NADH => H2O + Isopentenyl diphosphate + NAD+  (cytosol)

Genes: 657308.3.peg.783, 657308.3.peg.2573, 657308.3.peg.349, 657308.3.peg.336, 657308.3.peg.337, 657308.3.peg.347, 657308.3.peg.276, 657308.3.peg.277